SLIME reaction in Saccharomyces cerevisiae S288C (part 1 of 2)
Subsystem of Model Exported from COBRA Toolbox (hongzhonglu/yeast_GEM_multi_omics_analysis), a genome-scale metabolic model of Saccharomyces cerevisiae S288C. It holds 188 reactions.

reaction | equation | compartment | EC | gene rule | PMID
r_1449: inositol-P-ceramide B' (C24) [Golgi] SLIME rxn | inositol-P-ceramide B' (C24) => 0.910264 inositol-P-ceramide backbone + 0.284483 C18:0 chain + 0.368644 C24:0 chain | cytoplasm | - | - | -
r_4065: lipid chain pseudoreaction | 0.00808584 C16:0 chain + 0.0237302 C16:1 chain + 0.00226632 C18:0 chain + 0.00870664 C18:1 chain => lipid chain | cytoplasm | - | - | -
r_1450: inositol-P-ceramide B' (C26) [Golgi] SLIME rxn | inositol-P-ceramide B' (C26) => 0.938317 inositol-P-ceramide backbone + 0.284483 C18:0 chain + 0.396698 C26:0 chain | cytoplasm | - | - | -
r_1451: inositol-P-ceramide C (C24) [Golgi] SLIME rxn | inositol-P-ceramide C (C24) => 0.926263 inositol-P-ceramide backbone + 0.284483 C18:0 chain + 0.368644 C24:0 chain | cytoplasm | - | - | -
r_1452: inositol-P-ceramide C (C26) [Golgi] SLIME rxn | inositol-P-ceramide C (C26) => 0.954317 inositol-P-ceramide backbone + 0.284483 C18:0 chain + 0.396698 C26:0 chain | cytoplasm | - | - | -
r_1453: inositol-P-ceramide A (C24) [Golgi] SLIME rxn | inositol-P-ceramide A (C24) => 0.894264 inositol-P-ceramide backbone + 0.284483 C18:0 chain + 0.368644 C24:0 chain | cytoplasm | - | - | -
r_1454: inositol-P-ceramide A (C26) [Golgi] SLIME rxn | inositol-P-ceramide A (C26) => 0.922318 inositol-P-ceramide backbone + 0.284483 C18:0 chain + 0.396698 C26:0 chain | cytoplasm | - | - | -
r_1455: inositol-P-ceramide B (C24) [Golgi] SLIME rxn | inositol-P-ceramide B (C24) => 0.910264 inositol-P-ceramide backbone + 0.284483 C18:0 chain + 0.368644 C24:0 chain | cytoplasm | - | - | -
r_1456: inositol-P-ceramide B (C26) [Golgi] SLIME rxn | inositol-P-ceramide B (C26) => 0.938317 inositol-P-ceramide backbone + 0.284483 C18:0 chain + 0.396698 C26:0 chain | cytoplasm | - | - | -
r_1457: inositol-P-ceramide D (C24) [Golgi] SLIME rxn | inositol-P-ceramide D (C24) => 0.942262 inositol-P-ceramide backbone + 0.284483 C18:0 chain + 0.368644 C24:0 chain | cytoplasm | - | - | -
r_1458: inositol-P-ceramide D (C26) [Golgi] SLIME rxn | inositol-P-ceramide D (C26) => 0.970316 inositol-P-ceramide backbone + 0.284483 C18:0 chain + 0.396698 C26:0 chain | cytoplasm | - | - | -
r_1479: inositol phosphomannosylinositol phosphoceramide A (C24) [Golgi] SLIME rxn | inositol phosphomannosylinositol phosphoceramide A (C24) => 1.29853 inositol phosphomannosylinositol phosphoceramide backbone + 0.284483 C18:0 chain + 0.368644 C24:0 chain | cytoplasm | - | - | -
r_1480: inositol phosphomannosylinositol phosphoceramide A (C26) [Golgi] SLIME rxn | inositol phosphomannosylinositol phosphoceramide A (C26) => 1.32658 inositol phosphomannosylinositol phosphoceramide backbone + 0.284483 C18:0 chain + 0.396698 C26:0 chain | cytoplasm | - | - | -
r_1481: inositol phosphomannosylinositol phosphoceramide B' (C24) [Golgi] SLIME rxn | inositol phosphomannosylinositol phosphoceramide B' (C24) => 1.31453 inositol phosphomannosylinositol phosphoceramide backbone + 0.284483 C18:0 chain + 0.368644 C24:0 chain | cytoplasm | - | - | -
r_1482: inositol phosphomannosylinositol phosphoceramide B' (C26) [Golgi] SLIME rxn | inositol phosphomannosylinositol phosphoceramide B' (C26) => 1.34258 inositol phosphomannosylinositol phosphoceramide backbone + 0.284483 C18:0 chain + 0.396698 C26:0 chain | cytoplasm | - | - | -
r_1483: inositol phosphomannosylinositol phosphoceramide B (C24) [Golgi] SLIME rxn | inositol phosphomannosylinositol phosphoceramide B (C24) => 1.31453 inositol phosphomannosylinositol phosphoceramide backbone + 0.284483 C18:0 chain + 0.368644 C24:0 chain | cytoplasm | - | - | -
r_1484: inositol phosphomannosylinositol phosphoceramide B (C26) [Golgi] SLIME rxn | inositol phosphomannosylinositol phosphoceramide B (C26) => 1.34258 inositol phosphomannosylinositol phosphoceramide backbone + 0.284483 C18:0 chain + 0.396698 C26:0 chain | cytoplasm | - | - | -
r_1485: inositol phosphomannosylinositol phosphoceramide C (C24) [Golgi] SLIME rxn | inositol phosphomannosylinositol phosphoceramide C (C24) => 1.33053 inositol phosphomannosylinositol phosphoceramide backbone + 0.284483 C18:0 chain + 0.368644 C24:0 chain | cytoplasm | - | - | -
r_1486: inositol phosphomannosylinositol phosphoceramide C (C26) [Golgi] SLIME rxn | inositol phosphomannosylinositol phosphoceramide C (C26) => 1.35858 inositol phosphomannosylinositol phosphoceramide backbone + 0.284483 C18:0 chain + 0.396698 C26:0 chain | cytoplasm | - | - | -
r_1487: inositol phosphomannosylinositol phosphoceramide D (C24) [Golgi] SLIME rxn | inositol phosphomannosylinositol phosphoceramide D (C24) => 1.34653 inositol phosphomannosylinositol phosphoceramide backbone + 0.284483 C18:0 chain + 0.368644 C24:0 chain | cytoplasm | - | - | -
r_1488: inositol phosphomannosylinositol phosphoceramide D (C26) [Golgi] SLIME rxn | inositol phosphomannosylinositol phosphoceramide D (C26) => 1.37458 inositol phosphomannosylinositol phosphoceramide backbone + 0.284483 C18:0 chain + 0.396698 C26:0 chain | cytoplasm | - | - | -
r_1509: mannosylinositol phosphorylceramide B' (C24) [Golgi] SLIME rxn | mannosylinositol phosphorylceramide B' (C24) => 1.07241 mannosylinositol phosphorylceramide backbone + 0.284483 C18:0 chain + 0.368644 C24:0 chain | cytoplasm | - | - | -
r_1510: mannosylinositol phosphorylceramide B' (C26) [Golgi] SLIME rxn | mannosylinositol phosphorylceramide B' (C26) => 1.10046 mannosylinositol phosphorylceramide backbone + 0.284483 C18:0 chain + 0.396698 C26:0 chain | cytoplasm | - | - | -
r_1511: mannosylinositol phosphorylceramide C (C24) [Golgi] SLIME rxn | mannosylinositol phosphorylceramide C (C24) => 1.08841 mannosylinositol phosphorylceramide backbone + 0.284483 C18:0 chain + 0.368644 C24:0 chain | cytoplasm | - | - | -
r_1512: mannosylinositol phosphorylceramide C (C26) [Golgi] SLIME rxn | mannosylinositol phosphorylceramide C (C26) => 1.11646 mannosylinositol phosphorylceramide backbone + 0.284483 C18:0 chain + 0.396698 C26:0 chain | cytoplasm | - | - | -
r_1513: mannosylinositol phosphorylceramide A (C24) [Golgi] SLIME rxn | mannosylinositol phosphorylceramide A (C24) => 1.05641 mannosylinositol phosphorylceramide backbone + 0.284483 C18:0 chain + 0.368644 C24:0 chain | cytoplasm | - | - | -
r_1514: mannosylinositol phosphorylceramide A (C26) [Golgi] SLIME rxn | mannosylinositol phosphorylceramide A (C26) => 1.08446 mannosylinositol phosphorylceramide backbone + 0.284483 C18:0 chain + 0.396698 C26:0 chain | cytoplasm | - | - | -
r_1515: mannosylinositol phosphorylceramide B (C24) [Golgi] SLIME rxn | mannosylinositol phosphorylceramide B (C24) => 1.07241 mannosylinositol phosphorylceramide backbone + 0.284483 C18:0 chain + 0.368644 C24:0 chain | cytoplasm | - | - | -
r_1516: mannosylinositol phosphorylceramide B (C26) [Golgi] SLIME rxn | mannosylinositol phosphorylceramide B (C26) => 1.10046 mannosylinositol phosphorylceramide backbone + 0.284483 C18:0 chain + 0.396698 C26:0 chain | cytoplasm | - | - | -
r_1517: mannosylinositol phosphorylceramide D (C24) [Golgi] SLIME rxn | mannosylinositol phosphorylceramide D (C24) => 1.1044 mannosylinositol phosphorylceramide backbone + 0.284483 C18:0 chain + 0.368644 C24:0 chain | cytoplasm | - | - | -
r_1518: mannosylinositol phosphorylceramide D (C26) [Golgi] SLIME rxn | mannosylinositol phosphorylceramide D (C26) => 1.13246 mannosylinositol phosphorylceramide backbone + 0.284483 C18:0 chain + 0.396698 C26:0 chain | cytoplasm | - | - | -
r_3963: 1-phosphatidyl-1D-myo-inositol (1-16:0, 2-16:1) [cytoplasm] SLIME rxn | 1-phosphatidyl-1D-myo-inositol (1-16:0, 2-16:1) => 0.809028 1-phosphatidyl-1D-myo-inositol backbone + 0.256429 C16:0 chain + 0.254413 C16:1 chain | cytoplasm | - | - | -
r_4063: lipid backbone pseudoreaction | 0.0069103 1-phosphatidyl-1D-myo-inositol backbone + 0.0265829 ergosterol + 0.0068058 ergosterol ester backbone + 0.0014801 fatty acid backbone + 0.0059508 phosphatidyl-L-serine backbone + 0.025783 phosphatidylcholine backbone + 0.0069293 phosphatidylethanolamine backbone + 0.0068571 triglyceride backbone => lipid backbone | cytoplasm | - | - | -
r_3964: 1-phosphatidyl-1D-myo-inositol (1-16:1, 2-16:1) [cytoplasm] SLIME rxn | 1-phosphatidyl-1D-myo-inositol (1-16:1, 2-16:1) => 0.807012 1-phosphatidyl-1D-myo-inositol backbone + 0.508826 C16:1 chain | cytoplasm | - | - | -
r_3965: 1-phosphatidyl-1D-myo-inositol (1-18:0, 2-16:1) [cytoplasm] SLIME rxn | 1-phosphatidyl-1D-myo-inositol (1-18:0, 2-16:1) => 0.837082 1-phosphatidyl-1D-myo-inositol backbone + 0.254413 C16:1 chain + 0.284483 C18:0 chain | cytoplasm | - | - | -
r_3966: 1-phosphatidyl-1D-myo-inositol (1-18:1, 2-16:1) [cytoplasm] SLIME rxn | 1-phosphatidyl-1D-myo-inositol (1-18:1, 2-16:1) => 0.835066 1-phosphatidyl-1D-myo-inositol backbone + 0.254413 C16:1 chain + 0.282467 C18:1 chain | cytoplasm | - | - | -
r_3967: 1-phosphatidyl-1D-myo-inositol (1-16:0, 2-18:1) [cytoplasm] SLIME rxn | 1-phosphatidyl-1D-myo-inositol (1-16:0, 2-18:1) => 0.837082 1-phosphatidyl-1D-myo-inositol backbone + 0.256429 C16:0 chain + 0.282467 C18:1 chain | cytoplasm | - | - | -
r_3968: 1-phosphatidyl-1D-myo-inositol (1-16:1, 2-18:1) [cytoplasm] SLIME rxn | 1-phosphatidyl-1D-myo-inositol (1-16:1, 2-18:1) => 0.835066 1-phosphatidyl-1D-myo-inositol backbone + 0.254413 C16:1 chain + 0.282467 C18:1 chain | cytoplasm | - | - | -
r_3969: 1-phosphatidyl-1D-myo-inositol (1-18:0, 2-18:1) [cytoplasm] SLIME rxn | 1-phosphatidyl-1D-myo-inositol (1-18:0, 2-18:1) => 0.865136 1-phosphatidyl-1D-myo-inositol backbone + 0.284483 C18:0 chain + 0.282467 C18:1 chain | cytoplasm | - | - | -
r_3970: 1-phosphatidyl-1D-myo-inositol (1-18:1, 2-18:1) [cytoplasm] SLIME rxn | 1-phosphatidyl-1D-myo-inositol (1-18:1, 2-18:1) => 0.86312 1-phosphatidyl-1D-myo-inositol backbone + 0.564934 C18:1 chain | cytoplasm | - | - | -
r_3971: ergosteryl palmitoleate [endoplasmic reticulum membrane] SLIME rxn | ergosteryl palmitoleate => 0.633054 ergosterol ester backbone + 0.254413 C16:1 chain | cytoplasm | - | - | -
r_3972: ergosteryl oleate [endoplasmic reticulum membrane] SLIME rxn | ergosteryl oleate => 0.661108 ergosterol ester backbone + 0.282467 C18:1 chain | cytoplasm | - | - | -
r_3975: palmitate [cytoplasm] SLIME rxn | palmitate => 0.255421 fatty acid backbone + 0.256429 C16:0 chain | cytoplasm | - | - | -
r_3976: palmitoleate [cytoplasm] SLIME rxn | palmitoleate => 0.253405 fatty acid backbone + 0.254413 C16:1 chain | cytoplasm | - | - | -
r_3977: stearate [cytoplasm] SLIME rxn | stearate => 0.283475 fatty acid backbone + 0.284483 C18:0 chain | cytoplasm | - | - | -
r_3978: oleate [cytoplasm] SLIME rxn | oleate => 0.281459 fatty acid backbone + 0.282467 C18:1 chain | cytoplasm | - | - | -
r_3979: phosphatidyl-L-serine (1-16:0, 2-16:1) [endoplasmic reticulum membrane] SLIME rxn | phosphatidyl-L-serine (1-16:0, 2-16:1) => 0.733964 phosphatidyl-L-serine backbone + 0.256429 C16:0 chain + 0.254413 C16:1 chain | cytoplasm | - | - | -
r_3980: phosphatidyl-L-serine (1-16:1, 2-16:1) [endoplasmic reticulum membrane] SLIME rxn | phosphatidyl-L-serine (1-16:1, 2-16:1) => 0.731948 phosphatidyl-L-serine backbone + 0.508826 C16:1 chain | cytoplasm | - | - | -
r_3981: phosphatidyl-L-serine (1-18:0, 2-16:1) [endoplasmic reticulum membrane] SLIME rxn | phosphatidyl-L-serine (1-18:0, 2-16:1) => 0.762018 phosphatidyl-L-serine backbone + 0.254413 C16:1 chain + 0.284483 C18:0 chain | cytoplasm | - | - | -
r_3982: phosphatidyl-L-serine (1-18:1, 2-16:1) [endoplasmic reticulum membrane] SLIME rxn | phosphatidyl-L-serine (1-18:1, 2-16:1) => 0.760002 phosphatidyl-L-serine backbone + 0.254413 C16:1 chain + 0.282467 C18:1 chain | cytoplasm | - | - | -
r_3983: phosphatidyl-L-serine (1-16:0, 2-18:1) [endoplasmic reticulum membrane] SLIME rxn | phosphatidyl-L-serine (1-16:0, 2-18:1) => 0.762018 phosphatidyl-L-serine backbone + 0.256429 C16:0 chain + 0.282467 C18:1 chain | cytoplasm | - | - | -
r_3984: phosphatidyl-L-serine (1-16:1, 2-18:1) [endoplasmic reticulum membrane] SLIME rxn | phosphatidyl-L-serine (1-16:1, 2-18:1) => 0.760002 phosphatidyl-L-serine backbone + 0.254413 C16:1 chain + 0.282467 C18:1 chain | cytoplasm | - | - | -
r_3985: phosphatidyl-L-serine (1-18:0, 2-18:1) [endoplasmic reticulum membrane] SLIME rxn | phosphatidyl-L-serine (1-18:0, 2-18:1) => 0.790072 phosphatidyl-L-serine backbone + 0.284483 C18:0 chain + 0.282467 C18:1 chain | cytoplasm | - | - | -
r_3986: phosphatidyl-L-serine (1-18:1, 2-18:1) [endoplasmic reticulum membrane] SLIME rxn | phosphatidyl-L-serine (1-18:1, 2-18:1) => 0.788056 phosphatidyl-L-serine backbone + 0.564934 C18:1 chain | cytoplasm | - | - | -
r_3988: phosphatidylcholine (1-16:0, 2-16:1) [endoplasmic reticulum membrane] SLIME rxn | phosphatidylcholine (1-16:0, 2-16:1) => 0.732035 phosphatidylcholine backbone + 0.256429 C16:0 chain + 0.254413 C16:1 chain | cytoplasm | - | - | -
r_3989: phosphatidylcholine (1-16:1, 2-16:1) [endoplasmic reticulum membrane] SLIME rxn | phosphatidylcholine (1-16:1, 2-16:1) => 0.730019 phosphatidylcholine backbone + 0.508826 C16:1 chain | cytoplasm | - | - | -
r_3990: phosphatidylcholine (1-18:0, 2-16:1) [endoplasmic reticulum membrane] SLIME rxn | phosphatidylcholine (1-18:0, 2-16:1) => 0.744089 phosphatidylcholine backbone + 0.254413 C16:1 chain + 0.284483 C18:0 chain | cytoplasm | - | - | -
r_3991: phosphatidylcholine (1-18:1, 2-16:1) [endoplasmic reticulum membrane] SLIME rxn | phosphatidylcholine (1-18:1, 2-16:1) => 0.742074 phosphatidylcholine backbone + 0.254413 C16:1 chain + 0.282467 C18:1 chain | cytoplasm | - | - | -
r_3992: phosphatidylcholine (1-16:0, 2-18:1) [endoplasmic reticulum membrane] SLIME rxn | phosphatidylcholine (1-16:0, 2-18:1) => 0.760089 phosphatidylcholine backbone + 0.256429 C16:0 chain + 0.282467 C18:1 chain | cytoplasm | - | - | -
r_3993: phosphatidylcholine (1-16:1, 2-18:1) [endoplasmic reticulum membrane] SLIME rxn | phosphatidylcholine (1-16:1, 2-18:1) => 0.758073 phosphatidylcholine backbone + 0.254413 C16:1 chain + 0.282467 C18:1 chain | cytoplasm | - | - | -
r_3994: phosphatidylcholine (1-18:0, 2-18:1) [endoplasmic reticulum membrane] SLIME rxn | phosphatidylcholine (1-18:0, 2-18:1) => 0.772143 phosphatidylcholine backbone + 0.284483 C18:0 chain + 0.282467 C18:1 chain | cytoplasm | - | - | -
r_3995: phosphatidylcholine (1-18:1, 2-18:1) [endoplasmic reticulum membrane] SLIME rxn | phosphatidylcholine (1-18:1, 2-18:1) => 0.770127 phosphatidylcholine backbone + 0.564934 C18:1 chain | cytoplasm | - | - | -
r_3997: phosphatidylethanolamine (1-16:0, 2-16:1) [endoplasmic reticulum membrane] SLIME rxn | phosphatidylethanolamine (1-16:0, 2-16:1) => 0.689954 phosphatidylethanolamine backbone + 0.256429 C16:0 chain + 0.254413 C16:1 chain | cytoplasm | - | - | -
r_3998: phosphatidylethanolamine (1-16:1, 2-16:1) [endoplasmic reticulum membrane] SLIME rxn | phosphatidylethanolamine (1-16:1, 2-16:1) => 0.687939 phosphatidylethanolamine backbone + 0.508826 C16:1 chain | cytoplasm | - | - | -
r_3999: phosphatidylethanolamine (1-18:0, 2-16:1) [endoplasmic reticulum membrane] SLIME rxn | phosphatidylethanolamine (1-18:0, 2-16:1) => 0.718008 phosphatidylethanolamine backbone + 0.254413 C16:1 chain + 0.284483 C18:0 chain | cytoplasm | - | - | -
r_4000: phosphatidylethanolamine (1-18:1, 2-16:1) [endoplasmic reticulum membrane] SLIME rxn | phosphatidylethanolamine (1-18:1, 2-16:1) => 0.715992 phosphatidylethanolamine backbone + 0.254413 C16:1 chain + 0.282467 C18:1 chain | cytoplasm | - | - | -
r_4001: phosphatidylethanolamine (1-16:0, 2-18:1) [endoplasmic reticulum membrane] SLIME rxn | phosphatidylethanolamine (1-16:0, 2-18:1) => 0.718008 phosphatidylethanolamine backbone + 0.256429 C16:0 chain + 0.282467 C18:1 chain | cytoplasm | - | - | -
r_4002: phosphatidylethanolamine (1-16:1, 2-18:1) [endoplasmic reticulum membrane] SLIME rxn | phosphatidylethanolamine (1-16:1, 2-18:1) => 0.715992 phosphatidylethanolamine backbone + 0.254413 C16:1 chain + 0.282467 C18:1 chain | cytoplasm | - | - | -
r_4003: phosphatidylethanolamine (1-18:0, 2-18:1) [endoplasmic reticulum membrane] SLIME rxn | phosphatidylethanolamine (1-18:0, 2-18:1) => 0.746062 phosphatidylethanolamine backbone + 0.284483 C18:0 chain + 0.282467 C18:1 chain | cytoplasm | - | - | -
r_4004: phosphatidylethanolamine (1-18:1, 2-18:1) [endoplasmic reticulum membrane] SLIME rxn | phosphatidylethanolamine (1-18:1, 2-18:1) => 0.744046 phosphatidylethanolamine backbone + 0.564934 C18:1 chain | cytoplasm | - | - | -
r_4006: triglyceride (1-16:0, 2-16:1, 3-16:0) [endoplasmic reticulum membrane] SLIME rxn | triglyceride (1-16:0, 2-16:1, 3-16:0) => 0.80532 triglyceride backbone + 0.512858 C16:0 chain + 0.254413 C16:1 chain | cytoplasm | - | - | -
r_4007: triglyceride (1-16:0, 2-18:1, 3-16:0) [endoplasmic reticulum membrane] SLIME rxn | triglyceride (1-16:0, 2-18:1, 3-16:0) => 0.833373 triglyceride backbone + 0.512858 C16:0 chain + 0.282467 C18:1 chain | cytoplasm | - | - | -
r_4008: triglyceride (1-16:1, 2-16:1, 3-16:0) [endoplasmic reticulum membrane] SLIME rxn | triglyceride (1-16:1, 2-16:1, 3-16:0) => 0.803304 triglyceride backbone + 0.256429 C16:0 chain + 0.508826 C16:1 chain | cytoplasm | - | - | -
r_4009: triglyceride (1-16:1, 2-18:1, 3-16:0) [endoplasmic reticulum membrane] SLIME rxn | triglyceride (1-16:1, 2-18:1, 3-16:0) => 0.831358 triglyceride backbone + 0.256429 C16:0 chain + 0.254413 C16:1 chain + 0.282467 C18:1 chain | cytoplasm | - | - | -
r_4010: triglyceride (1-18:0, 2-16:1, 3-16:0) [endoplasmic reticulum membrane] SLIME rxn | triglyceride (1-18:0, 2-16:1, 3-16:0) => 0.833373 triglyceride backbone + 0.256429 C16:0 chain + 0.254413 C16:1 chain + 0.284483 C18:0 chain | cytoplasm | - | - | -
r_4011: triglyceride (1-18:0, 2-18:1, 3-16:0) [endoplasmic reticulum membrane] SLIME rxn | triglyceride (1-18:0, 2-18:1, 3-16:0) => 0.861427 triglyceride backbone + 0.256429 C16:0 chain + 0.284483 C18:0 chain + 0.282467 C18:1 chain | cytoplasm | - | - | -
r_4012: triglyceride (1-18:1, 2-16:1, 3-16:0) [endoplasmic reticulum membrane] SLIME rxn | triglyceride (1-18:1, 2-16:1, 3-16:0) => 0.831358 triglyceride backbone + 0.256429 C16:0 chain + 0.254413 C16:1 chain + 0.282467 C18:1 chain | cytoplasm | - | - | -
r_4013: triglyceride (1-18:1, 2-18:1, 3-16:0) [endoplasmic reticulum membrane] SLIME rxn | triglyceride (1-18:1, 2-18:1, 3-16:0) => 0.859411 triglyceride backbone + 0.256429 C16:0 chain + 0.564934 C18:1 chain | cytoplasm | - | - | -
r_4014: triglyceride (1-16:0, 2-16:1, 3-16:1) [endoplasmic reticulum membrane] SLIME rxn | triglyceride (1-16:0, 2-16:1, 3-16:1) => 0.803304 triglyceride backbone + 0.256429 C16:0 chain + 0.508826 C16:1 chain | cytoplasm | - | - | -
r_4015: triglyceride (1-16:0, 2-18:1, 3-16:1) [endoplasmic reticulum membrane] SLIME rxn | triglyceride (1-16:0, 2-18:1, 3-16:1) => 0.831358 triglyceride backbone + 0.256429 C16:0 chain + 0.254413 C16:1 chain + 0.282467 C18:1 chain | cytoplasm | - | - | -
r_4016: triglyceride (1-16:1, 2-16:1, 3-16:1) [endoplasmic reticulum membrane] SLIME rxn | triglyceride (1-16:1, 2-16:1, 3-16:1) => 0.801288 triglyceride backbone + 0.763239 C16:1 chain | cytoplasm | - | - | -
r_4017: triglyceride (1-16:1, 2-18:1, 3-16:1) [endoplasmic reticulum membrane] SLIME rxn | triglyceride (1-16:1, 2-18:1, 3-16:1) => 0.829342 triglyceride backbone + 0.508826 C16:1 chain + 0.282467 C18:1 chain | cytoplasm | - | - | -
r_4018: triglyceride (1-18:0, 2-16:1, 3-16:1) [endoplasmic reticulum membrane] SLIME rxn | triglyceride (1-18:0, 2-16:1, 3-16:1) => 0.831358 triglyceride backbone + 0.508826 C16:1 chain + 0.284483 C18:0 chain | cytoplasm | - | - | -
r_4019: triglyceride (1-18:0, 2-18:1, 3-16:1) [endoplasmic reticulum membrane] SLIME rxn | triglyceride (1-18:0, 2-18:1, 3-16:1) => 0.859411 triglyceride backbone + 0.254413 C16:1 chain + 0.284483 C18:0 chain + 0.282467 C18:1 chain | cytoplasm | - | - | -
r_4020: triglyceride (1-18:1, 2-16:1, 3-16:1) [endoplasmic reticulum membrane] SLIME rxn | triglyceride (1-18:1, 2-16:1, 3-16:1) => 0.829342 triglyceride backbone + 0.508826 C16:1 chain + 0.282467 C18:1 chain | cytoplasm | - | - | -
r_4021: triglyceride (1-18:1, 2-18:1, 3-16:1) [endoplasmic reticulum membrane] SLIME rxn | triglyceride (1-18:1, 2-18:1, 3-16:1) => 0.857395 triglyceride backbone + 0.254413 C16:1 chain + 0.564934 C18:1 chain | cytoplasm | - | - | -
r_4022: triglyceride (1-16:0, 2-16:1, 3-18:0) [endoplasmic reticulum membrane] SLIME rxn | triglyceride (1-16:0, 2-16:1, 3-18:0) => 0.833373 triglyceride backbone + 0.256429 C16:0 chain + 0.254413 C16:1 chain + 0.284483 C18:0 chain | cytoplasm | - | - | -
r_4023: triglyceride (1-16:0, 2-18:1, 3-18:0) [endoplasmic reticulum membrane] SLIME rxn | triglyceride (1-16:0, 2-18:1, 3-18:0) => 0.861427 triglyceride backbone + 0.256429 C16:0 chain + 0.284483 C18:0 chain + 0.282467 C18:1 chain | cytoplasm | - | - | -
r_4024: triglyceride (1-16:1, 2-16:1, 3-18:0) [endoplasmic reticulum membrane] SLIME rxn | triglyceride (1-16:1, 2-16:1, 3-18:0) => 0.831358 triglyceride backbone + 0.508826 C16:1 chain + 0.284483 C18:0 chain | cytoplasm | - | - | -
r_4025: triglyceride (1-16:1, 2-18:1, 3-18:0) [endoplasmic reticulum membrane] SLIME rxn | triglyceride (1-16:1, 2-18:1, 3-18:0) => 0.859411 triglyceride backbone + 0.254413 C16:1 chain + 0.284483 C18:0 chain + 0.282467 C18:1 chain | cytoplasm | - | - | -
r_4026: triglyceride (1-18:0, 2-16:1, 3-18:0) [endoplasmic reticulum membrane] SLIME rxn | triglyceride (1-18:0, 2-16:1, 3-18:0) => 0.861427 triglyceride backbone + 0.254413 C16:1 chain + 0.568965 C18:0 chain | cytoplasm | - | - | -
r_4027: triglyceride (1-18:0, 2-18:1, 3-18:0) [endoplasmic reticulum membrane] SLIME rxn | triglyceride (1-18:0, 2-18:1, 3-18:0) => 0.889481 triglyceride backbone + 0.568965 C18:0 chain + 0.282467 C18:1 chain | cytoplasm | - | - | -
r_4028: triglyceride (1-18:1, 2-16:1, 3-18:0) [endoplasmic reticulum membrane] SLIME rxn | triglyceride (1-18:1, 2-16:1, 3-18:0) => 0.859411 triglyceride backbone + 0.254413 C16:1 chain + 0.284483 C18:0 chain + 0.282467 C18:1 chain | cytoplasm | - | - | -